One subsystem of Path2Models BMID000000141517, a genome-scale metabolic model of Francisella tularensis subsp. novicida (strain U112): 2 reactions and 3 genes.
The model assigns no subsystems; reactions are grouped by the KEGG pathway of their KEGG reaction, so a group may be only a fragment of its pathway. Arrows are two-way because the pipeline did not curate directions.

1. ATP:D-glucose 6-phosphotransferase, EC 2.7.1.1, 2.7.1.2
   H(+) + beta-D-glucose 6-phosphate(2-) + ADP <-> ATP + D-glucopyranose  (intracellular)
   Genes: FTN_0462 or FTN_0810

2. FMNH2:NADP+ oxidoreductase, EC 1.5.1.-, 1.5.1.29, 1.5.1.38, 1.5.1.39
   2 H(+) + flavin mononucleotide + NADPH <-> FMNH2 + NADP(+)  (intracellular)
   Genes: MetaCyc_GC4M_470_MONOMER

Genes: FTN_0462, FTN_0810, MetaCyc_GC4M_470_MONOMER

Subsystem: Butirosin and neomycin biosynthesis